AGORA2 Streptococcus agalactiae BSU454: Nucleotide interconversion
Organism: Streptococcus agalactiae BSU454
70 reactions and 49 genes.

- 2,3-cyclic UMP(1-) + H2O → 3-UMP(2-) + H+ in the cytosol. 2,3-Cyclic UMP 3-nucleotidohydrolase (EC 3.1.4.16), encoded by WP_000033928.1 or SAG0093_RS116500.
- 2,3-Cyclic CMP + H2O → 3-cmp + H+ in the cytosol. 2,3-Cyclic CMP 3-nucleotidohydrolase (EC 3.1.4.16), encoded by SAG0093_RS116500 or WP_000033928.1.
- 2,3-Cyclic AMP + H2O → 3-AMP(2-) + H+ in the cytosol. 2,3-Cyclic AMP 3-nucleotidohydrolase (EC 3.1.4.16), encoded by WP_000033928.1 or SAG0093_RS116500.
- 2,3-Cyclic GMP + H2O → 3-GMP + H+ in the cytosol. 2,3-Cyclic GMP 3-nucleotidohydrolase (EC 3.1.4.16), encoded by SAG0093_RS116500 or WP_000033928.1.
- AMP + ATP ⇌ 2 ADP in the cytosol. Adenylate Kinase (EC 2.7.4.3), encoded by 1105278.3.1564_17.peg.
- AMP + GTP ⇌ ADP + GDP in the cytosol. Adentylate Kinase (GTP) (EC 2.7.4.10, 2.7.4.4), encoded by 1105278.3.1564_17.peg.
- ATP → 3,5-cyclic AMP(1-) + Diphosphate in the cytosol. Adenylate Cyclase (EC 4.6.1.1), encoded by (WP_000149079.1 or SAG0093_RS114035) or (WP_000149079.1 or SAG0093_RS114035).
- ADPribose + H2O → AMP + 2 H+ + alpha-D-Ribose 5-phosphate in the cytosol. ADPribose Diphosphatase (EC 3.6.1.13), encoded by QOR44_RS07540 or SAG0093_RS114795.
- H2O + adenosine 3,5-bismonophosphate(4-) → AMP + phosphate in the cytosol. 3, 5-Bisphosphate Nucleotidase (EC 3.1.3.7, 3.1.3.97), no gene assigned.
- ATP + Cytidine → ADP + CMP + H+ in the cytosol. ATPcytidine 5-Phosphotransferase (EC 2.7.1.213, 2.7.1.48), encoded by SAG0093_RS112535 or udk.
- Cytidine + GTP → CMP + GDP + H+ in the cytosol. cytidine kinase (GTP) (EC 2.7.1.213, 2.7.1.48), encoded by SAG0093_RS112535 or udk.
- ATP + CMP ⇌ ADP + CDP in the cytosol. Cytidylate Kinase (CMP) (EC 2.7.4.14, 2.7.4.25), encoded by SAG0093_RS118715 or cmk.
- AMP + CTP ⇌ ADP + CDP in the cytosol. adenylate kinase (CTP), encoded by 1105278.3.1564_17.peg.
- ATP + CDP ⇌ ADP + CTP in the cytosol. Nucleoside-Diphosphate Kinase (ATP:CDP) (EC 2.7.4.6), encoded by SAG0093_RS112970 or WP_000438314.1.
- CTP + Reduced thioredoxin → dCTP + H2O + Oxidized thioredoxin in the cytosol. ribonucleoside-triphosphate reductase (CTP) (EC 1.17.4.2), encoded by SAG0093_RS119960.
- AMP + dCTP ⇌ ADP + dCDP in the cytosol. adenylate kinase (dCTP), encoded by 1105278.3.1564_17.peg.
- ATP + dCMP ⇌ ADP + dCDP in the cytosol. Cytidylate Kinase (dCMP) (EC 2.7.4.13, 2.7.4.14, 2.7.4.25), encoded by cmk or SAG0093_RS118715.
- ATP + dCDP ⇌ ADP + dCTP in the cytosol. Nucleoside-Diphosphate Kinase (ATP:dCDP) (EC 2.7.4.6), encoded by SAG0093_RS112970 or WP_000438314.1.
- CDP + Reduced thioredoxin → dCDP + H2O + Oxidized thioredoxin in the cytosol. Ribonucleoside-Diphosphate Reductase (CDP) (EC 1.17.4.1), encoded by (SAG0093_RS121040 or SAG0093_RS112495) and (SAG0093_RS121035 or SAG0093_RS116505) and (SAG0093_RS121030 or SAG0093_RS112500).
- ATP + Deoxyuridine → ADP + dUMP + H+ in the cytosol. Deoxyuridine Kinase (ATP:Deoxyuridine) (EC 2.7.1.145, 2.7.1.21), encoded by SAG0093_RS113950 or QOR44_RS05390.
- dUMP + 5,10-Methylenetetrahydrofolate → 7,8-Dihydrofolate + dTMP in the cytosol. Thymidylate Synthase (EC 2.1.1.45), encoded by 1105278.3.416_20.peg.
- ATP + dTMP → ADP + dTDP in the cytosol. DTMP Kinase (EC 2.7.4.12, 2.7.4.13, 2.7.4.9), encoded by SAG0093_RS116975 or WP_000715592.1.
- AMP + dTTP ⇌ ADP + dTDP in the cytosol. adenylate kinase (dTTP), encoded by 1105278.3.1564_17.peg.
- ATP + dTDP ⇌ ADP + dTTP in the cytosol. Nucleoside-Diphosphate Kinase (ATP:dTDP) (EC 2.7.4.6), encoded by SAG0093_RS112970 or WP_000438314.1.
- ATP + dUMP ⇌ ADP + dUDP in the cytosol. ATP:dUMP Phosphotransferase (EC 3.2.1.18), encoded by gmk or SAG0093_RS117555.
- AMP + dUTP ⇌ ADP + dUDP in the cytosol. adenylate kinase (dUTP), encoded by 1105278.3.1564_17.peg.
- ATP + dUDP ⇌ ADP + dUTP in the cytosol. Nucleoside-Diphosphate Kinase (ATP:dUDP) (EC 2.7.4.6), encoded by SAG0093_RS112970 or WP_000438314.1.
- Deoxyuridine + phosphate ⇌ 2-Deoxy-D-ribose 1-phosphate + uracil in the cytosol. Deoxyuridine Phosphorylase (EC 2.4.2.1, 2.4.2.2, 2.4.2.3, 2.4.2.4), encoded by (SAG0093_RS114340 or SAG0093_RS114330) or (WP_000173383.1 or deoD).
- ATP + GDP ⇌ ADP + GTP in the cytosol. Nucleoside-Diphosphate Kinase (ATP:GDP) (EC 2.7.4.6), encoded by SAG0093_RS112970 or WP_000438314.1.
- ATP + dIDP ⇌ ADP + dITP(4-) in the cytosol. Nucleoside-Diphosphate Kinase (ATP:DIDP) (EC 2.7.4.6), encoded by WP_000438314.1.
- ATP + UDP ⇌ ADP + UTP in the cytosol. Nucleoside-Diphosphate Kinase (ATP:UDP) (EC 2.7.4.6), encoded by 1105278.3.1678_16.peg.
- ATP + Ammonium + UTP → ADP + CTP + 2 H+ + phosphate in the cytosol. CTP Synthase (NH3) (EC 6.3.4.2), encoded by SAG0093_RS111095 or (WP_000514048.1 or SAG0093_RS114885).
- Cytidine + UTP → CMP + H+ + UDP in the cytosol. UTPcytidine 5-phosphotransferase (EC 2.7.1.48), encoded by SAG0093_RS112535 or udk.
- Reduced thioredoxin + UTP → dUTP + H2O + Oxidized thioredoxin in the cytosol. ribonucleoside-triphosphate reductase (UTP) (EC 1.17.4.2), encoded by SAG0093_RS119960.
- AMP + UTP ⇌ ADP + UDP in the cytosol. Uridine triphosphate:AMP phosphotransferase (EC 2.7.4.10), encoded by 1105278.3.1564_17.peg.
- ATP + Nucleoside phosphate ⇌ ADP + Nucleoside diphosphate in the cytosol. ATP:nucleoside-phosphate phosphotransferase, encoded by SAG0093_RS117555 or gmk.
- AMP + H2O → Adenosine + phosphate in the cytosol. 5-Nucleotidase (AMP) (EC 3.1.3.5), encoded by SAG0093_RS118980.
- Adenosine + ATP → ADP + AMP + H+ in the cytosol. Adenosine Kinase (EC 2.7.1.20, 2.7.1.74), encoded by coaE or SAG0093_RS118235.
- Adenosine + phosphate ⇌ Adenine + alpha-D-Ribose 1-phosphate in the cytosol. Purine-Nucleoside Phosphorylase (Adenosine) (EC 2.4.2.1), encoded by (SAG0093_RS114340 or SAG0093_RS114330) or (WP_000173383.1 or deoD).
- phosphate + xanthosine ⇌ alpha-D-Ribose 1-phosphate + Xanthine in the cytosol. Purine-Nucleoside Phosphorylase (Xanthosine) (EC 2.4.2.-, 2.4.2.1), encoded by (SAG0093_RS114330 or SAG0093_RS114340) or (deoD or WP_000173383.1).
- ADP + Reduced thioredoxin → dADP + H2O + Oxidized thioredoxin in the cytosol. Ribonucleoside-Diphosphate Reductase (ADP) (EC 1.17.4.1), encoded by (SAG0093_RS112495 or SAG0093_RS121040) and (SAG0093_RS121030 or SAG0093_RS112500) and (SAG0093_RS116505 or SAG0093_RS121035).
- AMP + dATP ⇌ ADP + dADP in the cytosol. adenylate kinase (dATP), encoded by 1105278.3.1564_17.peg.
- dATP + GMP ⇌ dADP + GDP in the cytosol. guanylate kinase (GMPdATP) (EC 2.7.4.8), encoded by SAG0093_RS117555 or gmk.
- ATP + dADP ⇌ ADP + dATP in the cytosol. Nucleoside-Diphosphate Kinase (ATP:dADP) (EC 2.7.4.6), encoded by SAG0093_RS112970 or WP_000438314.1.
- ATP + dAMP(2-) ⇌ ADP + dADP in the cytosol. ATP:AMP Phosphotransferase Ec:2.7.4.11, encoded by WP_001050421.1 or SAG0093_RS113530.
- GDP + Reduced thioredoxin → dGDP + H2O + Oxidized thioredoxin in the cytosol. Ribonucleoside-Diphosphate Reductase (GDP) (EC 1.17.4.1), encoded by (SAG0093_RS121035 or SAG0093_RS116505) and (SAG0093_RS112500 or SAG0093_RS121030) and (SAG0093_RS112495 or SAG0093_RS121040).
- AMP + dGTP ⇌ ADP + dGDP in the cytosol. adenylate kinase (dGTP), encoded by 1105278.3.1564_17.peg.
- ATP + dGMP ⇌ ADP + dGDP in the cytosol. Deoxyguanylate Kinase (dGMP:ATP) (EC 2.7.4.12, 2.7.4.13, 2.7.4.8), encoded by (gmk or SAG0093_RS117555) or (gmk or SAG0093_RS117555).
- ATP + dGDP ⇌ ADP + dGTP in the cytosol. Nucleoside-Diphosphate Kinase (ATP:dGDP) (EC 2.7.4.6), encoded by SAG0093_RS112970 or WP_000438314.1.
- dGTP + H2O → Deoxyguanosine + triphosphate(5-) in the cytosol. Nucleoside triphosphate tripolyhydrolase (EC 3.1.5.1), encoded by SAG0093_RS119675.
- ATP + Deoxyguanosine → ADP + dGMP + H+ in the cytosol. ATP:Deoxyguanosine 5-Phosphotransferase (EC 2.7.1.113), encoded by (SAG0093_RS116230 and (WP_000909523.1 or SAG0093_RS116230)) or SAG0093_RS116230.
- dGMP + H2O → Deoxyguanosine + phosphate in the cytosol. 5-Nucleotidase (dGMP) (EC 3.1.3.5, 3.1.3.89), encoded by SAG0093_RS118980.
- AMP + triphosphate(5-) ⇌ ADP + Diphosphate in the cytosol. adenylate kinase (Inorganic triphosphate) (EC 2.7.4.3), encoded by WP_001050421.1 or SAG0093_RS113530.
- Reduced thioredoxin + UDP → dUDP + H2O + Oxidized thioredoxin in the cytosol. Ribonucleoside-Diphosphate Reductase (UDP) (EC 1.17.4.1), encoded by (SAG0093_RS112500 or SAG0093_RS121030) and (SAG0093_RS121035 or SAG0093_RS116505) and (SAG0093_RS112495 or SAG0093_RS121040).
- ATP + Reduced thioredoxin → dATP + H2O + Oxidized thioredoxin in the cytosol. ribonucleoside-triphosphate reductase (ATP) (EC 1.17.4.2), encoded by SAG0093_RS119960.
- GTP + Reduced thioredoxin → dGTP + H2O + Oxidized thioredoxin in the cytosol. ribonucleoside-triphosphate reductase (GTP) (EC 1.17.4.2), encoded by SAG0093_RS119960.
- ATP + Thymidine → ADP + dTMP + H+ in the cytosol. Thymidine Kinase (ATP:Thymidine) (EC 2.7.1.145, 2.7.1.21), encoded by SAG0093_RS113950 or QOR44_RS05390.
- ATP + UMP ⇌ ADP + UDP in the cytosol. UMP Kinase (EC 2.7.4.14, 2.7.4.22, 2.7.4.4), encoded by (WP_001050421.1 or SAG0093_RS113530) or (gmk or SAG0093_RS117555).
- L-aspartate + GTP + IMP → N6-(1,2-Dicarboxyethyl)-AMP + GDP + 2 H+ + phosphate in the cytosol. Adenylosuccinate Synthase (EC 6.3.4.4), encoded by 1105278.3.1014.peg.
- Cytidine + ITP(3-) → CMP + H+ + IDP(3-) in the cytosol. ITPcytidine 5-phosphotransferase (EC 2.7.4.14), encoded by cmk or SAG0093_RS118715.
- ATP + IDP(3-) ⇌ ADP + ITP(3-) in the cytosol. Nucleoside-Diphosphate Kinase (ATP:IDP) (EC 2.7.4.6), encoded by SAG0093_RS112970 or WP_000438314.1.
- 2-deoxyadenosine + H2O + H+ → Deoxyinosine + Ammonium in the cytosol. Deoxyadenosine Deaminase (EC 3.5.4.4), encoded by SAG0093_RS119795 or WP_000189639.1.
- ATP + 2-deoxyadenosine → ADP + dAMP(2-) + H+ in the cytosol. Deoxyadenosine Kinase (EC 2.7.1.145, 2.7.1.74, 2.7.1.76), encoded by SAG0093_RS116230 and (SAG0093_RS116230 or WP_000909523.1).
- dAMP(2-) + H2O → 2-deoxyadenosine + phosphate in the cytosol. 5-Nucleotidase (dAMP) (EC 3.1.3.5, 3.1.3.89), encoded by SAG0093_RS118980.
- ATP + GMP ⇌ ADP + GDP in the cytosol. Guanylate Kinase (GMP:ATP) (EC 2.7.4.8), encoded by (gmk or SAG0093_RS117555) or (gmk or SAG0093_RS117555).
- GMP + 2 H+ + NADPH → IMP + NADP+ + Ammonium in the cytosol. GMP Reductase (EC 1.7.1.7), encoded by 1105278.3.1472.peg.
- H2O + IMP + NAD+ → H+ + NADH + Xanthosine 5-phosphate in the cytosol. IMP Dehydrogenase (EC 1.1.1.205), encoded by 1105278.3.2052_19.peg.
- ATP + L-glutamine + H2O + Xanthosine 5-phosphate → AMP + L-glutamate + GMP + 2 H+ + Diphosphate in the cytosol. GMP Synthase (EC 6.3.5.2), encoded by 1105278.3.131_17.peg.
- GMP + H2O → Guanosine + phosphate in the cytosol. 5-Nucleotidase (GMP) (EC 3.1.3.5), encoded by SAG0093_RS118980.
- H2O + Xanthosine 5-phosphate → phosphate + xanthosine in the cytosol. 5-Nucleotidase (XMP) (EC 3.1.3.5), encoded by SAG0093_RS118980.